Pantothenate and CoA biosynthesis in Latilactobacillus sakei
Subsystem of Lactobacillus sakei strain LK-145 (Tjmoutinho/Lactobacillus), a genome-scale metabolic model of Latilactobacillus sakei. It holds 11 reactions and 7 genes.
The model file names no subsystems; reactions are grouped by the subsystem or pathway that their identifiers have in BiGG, VMH, KEGG or MetaCyc, so a group may be only a fragment of its pathway.

- CoA + apo-ACP ⇌ Adenosine 3-5-bisphosphate + ACP in the cytosol. CoA:apo-[acyl-carrier-protein] pantetheinephosphotransferase (EC 2.7.8.-, 2.7.8.7), encoded by 1599__SBML_DOT>SBML_DOT__peg_._800.
- ATP + PAN ⇌ ADP + H+ + 4-phosphopantothenate in the cytosol. ATP:pantothenate 4'-phosphotransferase (EC 2.7.1.33), encoded by 1599__SBML_DOT>SBML_DOT__peg_._1838 or 1599__SBML_DOT>SBML_DOT__peg_._1838.
- CTP + L-Cysteine + 4-phosphopantothenate → PPi + CMP + 2 H+ + (R)-4'-Phosphopantothenoyl-L-cysteine in the cytosol. (R)-4'-Phosphopantothenate:L-cysteine ligase (EC 6.3.2.5), encoded by 1599__SBML_DOT>SBML_DOT__peg_._1265.
- ATP + N-Pantothenoylcysteine ⇌ ADP + H+ + (R)-4'-Phosphopantothenoyl-L-cysteine in the cytosol. ATP:pantothenate 4'-phosphotransferase (EC 2.7.1.33), encoded by 1599__SBML_DOT>SBML_DOT__peg_._1838.
- H+ + (R)-4'-Phosphopantothenoyl-L-cysteine → CO2 + Phosphopantetheine in the cytosol. N-[(R)-4'-Phosphopantothenoyl]-L-cysteine carboxy-lyase (EC 4.1.1.36), encoded by 1599__SBML_DOT>SBML_DOT__peg_._1265 and 1599__SBML_DOT>SBML_DOT__peg_._1265.
- ATP + Phosphopantetheine ⇌ PPi + Dephospho-CoA in the cytosol. ATP:pantetheine-4'-phosphate adenylyltransferase (EC 2.7.7.3), encoded by 1599__SBML_DOT>SBML_DOT__peg_._867.
- ATP + Dephospho-CoA → ADP + CoA + H+ in the cytosol. ATP:dephospho-CoA 3'-phosphotransferase (EC 2.7.1.24), encoded by 1599__SBML_DOT>SBML_DOT__peg_._540.
- ATP + Pantetheine ⇌ ADP + H+ + Phosphopantetheine in the cytosol. ATP:pantothenate 4'-phosphotransferase (EC 2.7.1.33, 2.7.1.34), encoded by 1599__SBML_DOT>SBML_DOT__peg_._1838.
- ATP + L-Cysteine + 4-phosphopantothenate → PPi + AMP + 2 H+ + (R)-4'-Phosphopantothenoyl-L-cysteine in the cytosol. (R)-4'-Phosphopantothenate:L-cysteine ligase (EC 6.3.2.5, 6.3.2.51), encoded by 1599__SBML_DOT>SBML_DOT__peg_._1265.
- NADP + Pantoate ⇌ NADPH + H+ + 2-Dehydropantoate in the cytosol. (R)-Pantoate:NADP+ 2-oxidoreductase (EC 1.1.1.169), encoded by 1599__SBML_DOT>SBML_DOT__peg_._1932 or 1599__SBML_DOT>SBML_DOT__peg_._1932.
- H2O + 3-Methyl-2-oxobutanoate + 5-10-Methylenetetrahydrofolate ⇌ Tetrahydrofolate + 2-Dehydropantoate in the cytosol. 5,10-Methylenetetrahydrofolate:3-methyl-2-oxobutanoate hydroxymethyltransferase (EC 2.1.2.11), encoded by 1599__SBML_DOT>SBML_DOT__peg_._1289.